Lactobacillus brevis strain 15f (Tjmoutinho/Lactobacillus): Transport
Organism: Levilactobacillus brevis
115 reactions and 92 genes.
The model file names no subsystems; reactions are grouped by the subsystem or pathway that their identifiers have in BiGG, VMH, KEGG or MetaCyc, so a group may be only a fragment of its pathway.

1. hydrogenase (ubiquinone-8: 2 protons), EC 1.18.99.1
   2 H+ [cytosol] + H2 [cytosol] + Ubiquinone-8 [cytosol] -> 2 H+ [extracellular] + Ubiquinol-8 [cytosol]
   Genes: 1580__SBML_DOT9SBML_DOT__peg_._662

2. L-methionine R-oxide transport via ABC system
   H2O [cytosol] + ATP [cytosol] + L-methionine R-oxide [extracellular] -> ADP [cytosol] + Phosphate [cytosol] + H+ [cytosol] + L-methionine R-oxide [cytosol]
   Genes: 1580__SBML_DOT9SBML_DOT__peg_._1026 and 1580__SBML_DOT9SBML_DOT__peg_._1028

3. Lead (Pb+2) ABC transporter
   H2O [cytosol] + ATP [cytosol] + Pb [cytosol] -> ADP [cytosol] + Phosphate [cytosol] + H+ [cytosol] + Pb [extracellular]
   Genes: 1580__SBML_DOT9SBML_DOT__peg_._1564 or 1580__SBML_DOT9SBML_DOT__peg_._948

4. glycine transport in/out via proton symport, EC 2.A.3.1.-
   Glycine [extracellular] + H+ [extracellular] <-> Glycine [cytosol] + H+ [cytosol]
   Genes: 1580__SBML_DOT9SBML_DOT__peg_._1161 or 1580__SBML_DOT9SBML_DOT__peg_._218 or 1580__SBML_DOT9SBML_DOT__peg_._219

5. oligopeptide-transporting ATPase, EC 3.6.3.23, 3.A.1.5.-
   H2O [cytosol] + ATP [cytosol] + L-alanylglycine [extracellular] -> ADP [cytosol] + Phosphate [cytosol] + H+ [cytosol] + L-alanylglycine [cytosol]
   Genes: (1580__SBML_DOT9SBML_DOT__peg_._238 or 1580__SBML_DOT9SBML_DOT__peg_._406) or (1580__SBML_DOT9SBML_DOT__peg_._240 or 1580__SBML_DOT9SBML_DOT__peg_._408) or (1580__SBML_DOT9SBML_DOT__peg_._239 or 1580__SBML_DOT9SBML_DOT__peg_._405) or (1580__SBML_DOT9SBML_DOT__peg_._1023 or 1580__SBML_DOT9SBML_DOT__peg_._1036 or 1580__SBML_DOT9SBML_DOT__peg_._1414 or 1580__SBML_DOT9SBML_DOT__peg_._1949 or 1580__SBML_DOT9SBML_DOT__peg_._1961 or 1580__SBML_DOT9SBML_DOT__peg_._1998 or 1580__SBML_DOT9SBML_DOT__peg_._2158 or 1580__SBML_DOT9SBML_DOT__peg_._2175 or 1580__SBML_DOT9SBML_DOT__peg_._242 or 1580__SBML_DOT9SBML_DOT__peg_._243 or 1580__SBML_DOT9SBML_DOT__peg_._409 or 1580__SBML_DOT9SBML_DOT__peg_._906)

6. Dipeptide transport via ABC system (ala-thr), EC 3.A.1.5.-
   H2O [cytosol] + ATP [cytosol] + ala-L-Thr-L [extracellular] -> ADP [cytosol] + Phosphate [cytosol] + H+ [cytosol] + ala-L-Thr-L [cytosol]
   Genes: (1580__SBML_DOT9SBML_DOT__peg_._238 or 1580__SBML_DOT9SBML_DOT__peg_._406) or (1580__SBML_DOT9SBML_DOT__peg_._240 or 1580__SBML_DOT9SBML_DOT__peg_._408) or (1580__SBML_DOT9SBML_DOT__peg_._239 or 1580__SBML_DOT9SBML_DOT__peg_._405) or (1580__SBML_DOT9SBML_DOT__peg_._1023 or 1580__SBML_DOT9SBML_DOT__peg_._1036 or 1580__SBML_DOT9SBML_DOT__peg_._1414 or 1580__SBML_DOT9SBML_DOT__peg_._1949 or 1580__SBML_DOT9SBML_DOT__peg_._1961 or 1580__SBML_DOT9SBML_DOT__peg_._1998 or 1580__SBML_DOT9SBML_DOT__peg_._2158 or 1580__SBML_DOT9SBML_DOT__peg_._2175 or 1580__SBML_DOT9SBML_DOT__peg_._242 or 1580__SBML_DOT9SBML_DOT__peg_._243 or 1580__SBML_DOT9SBML_DOT__peg_._409 or 1580__SBML_DOT9SBML_DOT__peg_._906)

7. Dipeptide transport via ABC system (ala-glu), EC 3.A.1.5.-
   H2O [cytosol] + ATP [cytosol] + ala-L-glu-L [extracellular] -> ADP [cytosol] + Phosphate [cytosol] + H+ [cytosol] + ala-L-glu-L [cytosol]
   Genes: (1580__SBML_DOT9SBML_DOT__peg_._238 or 1580__SBML_DOT9SBML_DOT__peg_._406) or (1580__SBML_DOT9SBML_DOT__peg_._240 or 1580__SBML_DOT9SBML_DOT__peg_._408) or (1580__SBML_DOT9SBML_DOT__peg_._239 or 1580__SBML_DOT9SBML_DOT__peg_._405) or (1580__SBML_DOT9SBML_DOT__peg_._1023 or 1580__SBML_DOT9SBML_DOT__peg_._1036 or 1580__SBML_DOT9SBML_DOT__peg_._1414 or 1580__SBML_DOT9SBML_DOT__peg_._1949 or 1580__SBML_DOT9SBML_DOT__peg_._1961 or 1580__SBML_DOT9SBML_DOT__peg_._1998 or 1580__SBML_DOT9SBML_DOT__peg_._2158 or 1580__SBML_DOT9SBML_DOT__peg_._2175 or 1580__SBML_DOT9SBML_DOT__peg_._242 or 1580__SBML_DOT9SBML_DOT__peg_._243 or 1580__SBML_DOT9SBML_DOT__peg_._409 or 1580__SBML_DOT9SBML_DOT__peg_._906)

8. salicin transport via PEP:Pyr PTS
   Phosphoenolpyruvate [cytosol] + Salicin [extracellular] <-> Pyruvate [cytosol] + Salicin-6P [cytosol]
   Genes: 1580__SBML_DOT9SBML_DOT__peg_._579

9. D-glucosamine transport via PEP:Pyr PTS
   Phosphoenolpyruvate [cytosol] + GLUM [extracellular] <-> Pyruvate [cytosol] + D-Glucosamine phosphate [cytosol]
   Genes: 1580__SBML_DOT9SBML_DOT__peg_._579

10. D-fructose transport via PEP:Pyr PTS
   Phosphoenolpyruvate [cytosol] + D-Fructose [extracellular] <-> Pyruvate [cytosol] + D-fructose-1-phosphate [cytosol]
   Genes: 1580__SBML_DOT9SBML_DOT__peg_._579

11. mannitol transport via PEP:Pyr PTS
   Phosphoenolpyruvate [cytosol] + D-Mannitol [extracellular] <-> Pyruvate [cytosol] + D-mannitol-1-phosphate [cytosol]
   Genes: 1580__SBML_DOT9SBML_DOT__peg_._579

12. maltose transport via PEP:Pyr PTS
   Phosphoenolpyruvate [cytosol] + Maltose [extracellular] <-> Pyruvate [cytosol] + maltose-6-phosphate [cytosol]
   Genes: 1580__SBML_DOT9SBML_DOT__peg_._579

13. sucrose transport via PEP:Pyr PTS
   Phosphoenolpyruvate [cytosol] + Sucrose [extracellular] <-> Pyruvate [cytosol] + 6-Phosphosucrose [cytosol]
   Genes: 1580__SBML_DOT9SBML_DOT__peg_._579

14. Galactitol transport via PEP:Pyr PTS
   Phosphoenolpyruvate [cytosol] + Dulcose [extracellular] <-> Pyruvate [cytosol] + Galactitol 1-phosphate [cytosol]
   Genes: 1580__SBML_DOT9SBML_DOT__peg_._579

15. N-Acetyl-D-glucosamine transport via PEP:Pyr PTS
   Phosphoenolpyruvate [cytosol] + N-Acetyl-D-glucosamine [extracellular] <-> Pyruvate [cytosol] + N-Acetyl-D-glucosamine 6-phosphate [cytosol]
   Genes: 1580__SBML_DOT9SBML_DOT__peg_._579

16. arbutin transport via PEP:Pyr PTS
   Phosphoenolpyruvate [cytosol] + Ursin [extracellular] <-> Pyruvate [cytosol] + Arbutin-6P [cytosol]
   Genes: 1580__SBML_DOT9SBML_DOT__peg_._579

17. D-sorbitol transport via PEP:Pyr PTS
   Phosphoenolpyruvate [cytosol] + Sorbitol [extracellular] <-> Pyruvate [cytosol] + Sorbitol 6-phosphate [cytosol]
   Genes: 1580__SBML_DOT9SBML_DOT__peg_._579

18. D-mannose transport via PEP:Pyr PTS
   Phosphoenolpyruvate [cytosol] + D-Mannose [extracellular] <-> Pyruvate [cytosol] + D-mannose-6-phosphate [cytosol]
   Genes: 1580__SBML_DOT9SBML_DOT__peg_._1754 or (1580__SBML_DOT9SBML_DOT__peg_._1751 and 1580__SBML_DOT9SBML_DOT__peg_._1752 and 1580__SBML_DOT9SBML_DOT__peg_._1753 and 1580__SBML_DOT9SBML_DOT__peg_._579)

19. D-glucose transport via PEP:Pyr PTS
   D-Glucose [extracellular] + Phosphoenolpyruvate [cytosol] <-> Pyruvate [cytosol] + D-glucose-6-phosphate [cytosol]
   Genes: 1580__SBML_DOT9SBML_DOT__peg_._579

20. trehalose transport via PEP:Pyr PTS
   Phosphoenolpyruvate [cytosol] + TRHL [extracellular] <-> Pyruvate [cytosol] + Trehalose 6-phosphate [cytosol]
   Genes: 1580__SBML_DOT9SBML_DOT__peg_._579

21. Cadmium-translocating P-type ATPase, EC 3.6.3.3, 3.6.3.46, 3.A.3.-.-
   H2O [cytosol] + ATP [cytosol] + Cd2+ [cytosol] -> ADP [cytosol] + Phosphate [cytosol] + H+ [cytosol] + Cd2+ [extracellular]
   Genes: 1580__SBML_DOT9SBML_DOT__peg_._1564 or 1580__SBML_DOT9SBML_DOT__peg_._948

22. H2Ot5
   H2O [cytosol] -> H2O [extracellular]

23. glycerol-3-phosphate transport in via proton symport
   H+ [extracellular] + Glycerol-3-phosphate [extracellular] <-> H+ [cytosol] + Glycerol-3-phosphate [cytosol]
   Genes: 1580__SBML_DOT9SBML_DOT__peg_._1938

24. oligopeptide-transporting ATPase, EC 3.6.3.23, 3.A.1.5.-
   H2O [cytosol] + ATP [cytosol] + Cys-Gly [extracellular] -> ADP [cytosol] + Phosphate [cytosol] + H+ [cytosol] + Cys-Gly [cytosol]
   Genes: (1580__SBML_DOT9SBML_DOT__peg_._238 or 1580__SBML_DOT9SBML_DOT__peg_._406) or (1580__SBML_DOT9SBML_DOT__peg_._240 or 1580__SBML_DOT9SBML_DOT__peg_._408) or (1580__SBML_DOT9SBML_DOT__peg_._239 or 1580__SBML_DOT9SBML_DOT__peg_._405) or (1580__SBML_DOT9SBML_DOT__peg_._1023 or 1580__SBML_DOT9SBML_DOT__peg_._1036 or 1580__SBML_DOT9SBML_DOT__peg_._1414 or 1580__SBML_DOT9SBML_DOT__peg_._1949 or 1580__SBML_DOT9SBML_DOT__peg_._1961 or 1580__SBML_DOT9SBML_DOT__peg_._1998 or 1580__SBML_DOT9SBML_DOT__peg_._2158 or 1580__SBML_DOT9SBML_DOT__peg_._2175 or 1580__SBML_DOT9SBML_DOT__peg_._242 or 1580__SBML_DOT9SBML_DOT__peg_._243 or 1580__SBML_DOT9SBML_DOT__peg_._409 or 1580__SBML_DOT9SBML_DOT__peg_._906)

25. D-gluconate transport via proton symport, reversible
   H+ [extracellular] + GLCN [extracellular] <-> H+ [cytosol] + GLCN [cytosol]
   Genes: 1580__SBML_DOT9SBML_DOT__peg_._603 or 1580__SBML_DOT9SBML_DOT__peg_._612

26. Ammonia transport via diffusion
   NH3 [extracellular] <-> NH3 [cytosol]
   Genes: 1580__SBML_DOT9SBML_DOT__peg_._1672

27. arginine/ornithine antiporter
   L-Arginine [extracellular] + Ornithine [cytosol] <-> L-Arginine [cytosol] + Ornithine [extracellular]
   Genes: 1580__SBML_DOT9SBML_DOT__peg_._1123 or 1580__SBML_DOT9SBML_DOT__peg_._1126 or 1580__SBML_DOT9SBML_DOT__peg_._1129 or 1580__SBML_DOT9SBML_DOT__peg_._2253

28. nickel transport via ABC system, EC 3.6.3.24, 7.2.2.i
   H2O [cytosol] + ATP [cytosol] + Ni2+ [extracellular] -> ADP [cytosol] + Phosphate [cytosol] + H+ [cytosol] + Ni2+ [cytosol]
   Genes: 1580__SBML_DOT9SBML_DOT__peg_._328

29. hexanesulfonate transport via ABC system
   H2O [cytosol] + ATP [cytosol] + hexanesulfonate [extracellular] -> ADP [cytosol] + Phosphate [cytosol] + H+ [cytosol] + hexanesulfonate [cytosol]
   Genes: 1580__SBML_DOT9SBML_DOT__peg_._983

30. NMN permease
   Nicotinamide ribonucleotide [extracellular] <-> Nicotinamide ribonucleotide [cytosol]
   Genes: 1580__SBML_DOT9SBML_DOT__peg_._211

31. oligopeptide-transporting ATPase, EC 3.6.3.23, 3.A.1.5.-
   H2O [cytosol] + ATP [cytosol] + Gly-Met [extracellular] -> ADP [cytosol] + Phosphate [cytosol] + H+ [cytosol] + Gly-Met [cytosol]
   Genes: (1580__SBML_DOT9SBML_DOT__peg_._238 or 1580__SBML_DOT9SBML_DOT__peg_._406) or (1580__SBML_DOT9SBML_DOT__peg_._240 or 1580__SBML_DOT9SBML_DOT__peg_._408) or (1580__SBML_DOT9SBML_DOT__peg_._239 or 1580__SBML_DOT9SBML_DOT__peg_._405) or (1580__SBML_DOT9SBML_DOT__peg_._1023 or 1580__SBML_DOT9SBML_DOT__peg_._1036 or 1580__SBML_DOT9SBML_DOT__peg_._1414 or 1580__SBML_DOT9SBML_DOT__peg_._1949 or 1580__SBML_DOT9SBML_DOT__peg_._1961 or 1580__SBML_DOT9SBML_DOT__peg_._1998 or 1580__SBML_DOT9SBML_DOT__peg_._2158 or 1580__SBML_DOT9SBML_DOT__peg_._2175 or 1580__SBML_DOT9SBML_DOT__peg_._242 or 1580__SBML_DOT9SBML_DOT__peg_._243 or 1580__SBML_DOT9SBML_DOT__peg_._409 or 1580__SBML_DOT9SBML_DOT__peg_._906)

32. phosphate-transporting ATPase, EC 3.6.3.27, 3.A.1.7.-, 7.3.2.1
   H2O [cytosol] + ATP [cytosol] + Phosphate [extracellular] <-> ADP [cytosol] + 2 Phosphate [cytosol] + H+ [cytosol]
   Genes: (1580__SBML_DOT9SBML_DOT__peg_._339 or 1580__SBML_DOT9SBML_DOT__peg_._510 or 1580__SBML_DOT9SBML_DOT__peg_._511) and (1580__SBML_DOT9SBML_DOT__peg_._340 or 1580__SBML_DOT9SBML_DOT__peg_._512) and (1580__SBML_DOT9SBML_DOT__peg_._341 or 1580__SBML_DOT9SBML_DOT__peg_._513) and (1580__SBML_DOT9SBML_DOT__peg_._342 or 1580__SBML_DOT9SBML_DOT__peg_._514)

33. nonpolar-amino-acid-transporting ATPase, EC 3.6.3.22
   H2O [cytosol] + ATP [cytosol] + L-Methionine [extracellular] -> ADP [cytosol] + Phosphate [cytosol] + L-Methionine [cytosol] + H+ [cytosol]
   Genes: 1580__SBML_DOT9SBML_DOT__peg_._1026 and 1580__SBML_DOT9SBML_DOT__peg_._1028

34. cytochrome oxidase bo3 (ubiquinol-8: 2.5 protons)
   0.5 O2 [cytosol] + 2.5 H+ [cytosol] + Ubiquinol-8 [cytosol] -> H2O [cytosol] + 2.5 H+ [extracellular] + Ubiquinone-8 [cytosol]
   Genes: 1580__SBML_DOT9SBML_DOT__peg_._661 and 1580__SBML_DOT9SBML_DOT__peg_._662

35. Choline ABC transport
   H2O [cytosol] + ATP [cytosol] + Choline sulfate [extracellular] -> ADP [cytosol] + Phosphate [cytosol] + H+ [cytosol] + Choline sulfate [cytosol]
   Genes: 1580__SBML_DOT9SBML_DOT__peg_._1542

36. zinc transport via ABC system, EC 3.A.1.15.-, 7.2.2.s
   H2O [cytosol] + ATP [cytosol] + Zn2+ [extracellular] -> ADP [cytosol] + Phosphate [cytosol] + Zn2+ [cytosol] + H+ [cytosol]
   Genes: 1580__SBML_DOT9SBML_DOT__peg_._840

37. choline transport via ABC system
   H2O [cytosol] + ATP [cytosol] + Choline [extracellular] -> ADP [cytosol] + Phosphate [cytosol] + H+ [cytosol] + Choline [cytosol]
   Genes: 1580__SBML_DOT9SBML_DOT__peg_._1542

38. oligopeptide-transporting ATPase, EC 3.6.3.23, 3.A.1.5.-
   H2O [cytosol] + ATP [cytosol] + ala-L-asp-L [extracellular] -> ADP [cytosol] + Phosphate [cytosol] + H+ [cytosol] + ala-L-asp-L [cytosol]
   Genes: (1580__SBML_DOT9SBML_DOT__peg_._238 or 1580__SBML_DOT9SBML_DOT__peg_._406) or (1580__SBML_DOT9SBML_DOT__peg_._240 or 1580__SBML_DOT9SBML_DOT__peg_._408) or (1580__SBML_DOT9SBML_DOT__peg_._239 or 1580__SBML_DOT9SBML_DOT__peg_._405) or (1580__SBML_DOT9SBML_DOT__peg_._1023 or 1580__SBML_DOT9SBML_DOT__peg_._1036 or 1580__SBML_DOT9SBML_DOT__peg_._1414 or 1580__SBML_DOT9SBML_DOT__peg_._1949 or 1580__SBML_DOT9SBML_DOT__peg_._1961 or 1580__SBML_DOT9SBML_DOT__peg_._1998 or 1580__SBML_DOT9SBML_DOT__peg_._2158 or 1580__SBML_DOT9SBML_DOT__peg_._2175 or 1580__SBML_DOT9SBML_DOT__peg_._242 or 1580__SBML_DOT9SBML_DOT__peg_._243 or 1580__SBML_DOT9SBML_DOT__peg_._409 or 1580__SBML_DOT9SBML_DOT__peg_._906)

39. ethanesulfonate transport via ABC system
   H2O [cytosol] + ATP [cytosol] + ethanesulfonate [extracellular] -> ADP [cytosol] + Phosphate [cytosol] + H+ [cytosol] + ethanesulfonate [cytosol]
   Genes: 1580__SBML_DOT9SBML_DOT__peg_._983

40. ATP phosphohydrolase (taurine-importing), EC 3.6.3.36, 3.A.1.17.-
   H2O [cytosol] + ATP [cytosol] + Taurine [extracellular] -> ADP [cytosol] + Phosphate [cytosol] + H+ [cytosol] + Taurine [cytosol]
   Genes: 1580__SBML_DOT9SBML_DOT__peg_._983

41. 2-dehydro-3-deoxy-D-gluconate transport via proton symport, reversible
   H+ [extracellular] + 2-keto-3-deoxygluconate [extracellular] <-> H+ [cytosol] + 2-keto-3-deoxygluconate [cytosol]
   Genes: 1580__SBML_DOT9SBML_DOT__peg_._1849

42. Gly-Phe ABC transporters, EC 3.A.1.5.-
   H2O [cytosol] + ATP [cytosol] + Gly-Phe [extracellular] -> ADP [cytosol] + Phosphate [cytosol] + H+ [cytosol] + Gly-Phe [cytosol]
   Genes: (1580__SBML_DOT9SBML_DOT__peg_._238 or 1580__SBML_DOT9SBML_DOT__peg_._406) or (1580__SBML_DOT9SBML_DOT__peg_._240 or 1580__SBML_DOT9SBML_DOT__peg_._408) or (1580__SBML_DOT9SBML_DOT__peg_._239 or 1580__SBML_DOT9SBML_DOT__peg_._405) or (1580__SBML_DOT9SBML_DOT__peg_._1023 or 1580__SBML_DOT9SBML_DOT__peg_._1036 or 1580__SBML_DOT9SBML_DOT__peg_._1414 or 1580__SBML_DOT9SBML_DOT__peg_._1949 or 1580__SBML_DOT9SBML_DOT__peg_._1961 or 1580__SBML_DOT9SBML_DOT__peg_._1998 or 1580__SBML_DOT9SBML_DOT__peg_._2158 or 1580__SBML_DOT9SBML_DOT__peg_._2175 or 1580__SBML_DOT9SBML_DOT__peg_._242 or 1580__SBML_DOT9SBML_DOT__peg_._243 or 1580__SBML_DOT9SBML_DOT__peg_._409 or 1580__SBML_DOT9SBML_DOT__peg_._906)

43. D-serine transport via proton symport, EC 2.A.3.1.-
   H+ [extracellular] + D-Serine [extracellular] <-> H+ [cytosol] + D-Serine [cytosol]
   Genes: 1580__SBML_DOT9SBML_DOT__peg_._1161 or 1580__SBML_DOT9SBML_DOT__peg_._218 or 1580__SBML_DOT9SBML_DOT__peg_._219

44. 4-aminobutyrate/glutamate antiport
   L-Glutamate [extracellular] + GABA [cytosol] <-> L-Glutamate [cytosol] + GABA [extracellular]
   Genes: 1580__SBML_DOT9SBML_DOT__peg_._1394

45. GLUt2
   L-Glutamate [extracellular] + H+ [extracellular] <-> L-Glutamate [cytosol] + H+ [cytosol]
   Genes: 1580__SBML_DOT9SBML_DOT__peg_._2365

46. SERt2, EC 2.A.42.-.-
   L-Serine [extracellular] + H+ [extracellular] <-> L-Serine [cytosol] + H+ [cytosol]
   Genes: 1580__SBML_DOT9SBML_DOT__peg_._1161 or 1580__SBML_DOT9SBML_DOT__peg_._218 or 1580__SBML_DOT9SBML_DOT__peg_._219

47. D-xylose transport in via proton symport
   H+ [extracellular] + Xylose [extracellular] <-> H+ [cytosol] + Xylose [cytosol]
   Genes: (1580__SBML_DOT9SBML_DOT__peg_._1551 or 1580__SBML_DOT9SBML_DOT__peg_._2199 or 1580__SBML_DOT9SBML_DOT__peg_._737 or 1580__SBML_DOT9SBML_DOT__peg_._851) or (1580__SBML_DOT9SBML_DOT__peg_._1216 or 1580__SBML_DOT9SBML_DOT__peg_._396)

48. D-methionine transport via ABC system, EC 7.4.2.j
   H2O [cytosol] + ATP [cytosol] + D-Methionine [extracellular] -> ADP [cytosol] + Phosphate [cytosol] + H+ [cytosol] + D-Methionine [cytosol]
   Genes: 1580__SBML_DOT9SBML_DOT__peg_._1026 and 1580__SBML_DOT9SBML_DOT__peg_._1028

49. Aspartate-H+ symport
   L-Aspartate [extracellular] + H+ [extracellular] <-> L-Aspartate [cytosol] + H+ [cytosol]
   Genes: 1580__SBML_DOT9SBML_DOT__peg_._2365

50. Butyro-betaine ABC transport
   H2O [cytosol] + ATP [cytosol] + Butyro-betaine [extracellular] -> ADP [cytosol] + Phosphate [cytosol] + H+ [cytosol] + Butyro-betaine [cytosol]
   Genes: 1580__SBML_DOT9SBML_DOT__peg_._958 and 1580__SBML_DOT9SBML_DOT__peg_._958 and 1580__SBML_DOT9SBML_DOT__peg_._959

51. Gly-Cys ABC transporters, EC 3.A.1.5.-
   H2O [cytosol] + ATP [cytosol] + Gly-Cys [extracellular] -> ADP [cytosol] + Phosphate [cytosol] + H+ [cytosol] + Gly-Cys [cytosol]
   Genes: (1580__SBML_DOT9SBML_DOT__peg_._238 or 1580__SBML_DOT9SBML_DOT__peg_._406) or (1580__SBML_DOT9SBML_DOT__peg_._240 or 1580__SBML_DOT9SBML_DOT__peg_._408) or (1580__SBML_DOT9SBML_DOT__peg_._239 or 1580__SBML_DOT9SBML_DOT__peg_._405) or (1580__SBML_DOT9SBML_DOT__peg_._1023 or 1580__SBML_DOT9SBML_DOT__peg_._1036 or 1580__SBML_DOT9SBML_DOT__peg_._1414 or 1580__SBML_DOT9SBML_DOT__peg_._1949 or 1580__SBML_DOT9SBML_DOT__peg_._1961 or 1580__SBML_DOT9SBML_DOT__peg_._1998 or 1580__SBML_DOT9SBML_DOT__peg_._2158 or 1580__SBML_DOT9SBML_DOT__peg_._2175 or 1580__SBML_DOT9SBML_DOT__peg_._242 or 1580__SBML_DOT9SBML_DOT__peg_._243 or 1580__SBML_DOT9SBML_DOT__peg_._409 or 1580__SBML_DOT9SBML_DOT__peg_._906)

52. Xanthine ion-coupled transport, EC 2.A.40.-.-
   H+ [extracellular] + XAN [extracellular] <-> H+ [cytosol] + XAN [cytosol]
   Genes: 1580__SBML_DOT9SBML_DOT__peg_._209 or 1580__SBML_DOT9SBML_DOT__peg_._312

53. oligopeptide-transporting ATPase, EC 3.6.3.23, 3.A.1.5.-
   H2O [cytosol] + ATP [cytosol] + Gly-Gln [extracellular] -> ADP [cytosol] + Phosphate [cytosol] + H+ [cytosol] + Gly-Gln [cytosol]
   Genes: (1580__SBML_DOT9SBML_DOT__peg_._238 or 1580__SBML_DOT9SBML_DOT__peg_._406) or (1580__SBML_DOT9SBML_DOT__peg_._240 or 1580__SBML_DOT9SBML_DOT__peg_._408) or (1580__SBML_DOT9SBML_DOT__peg_._239 or 1580__SBML_DOT9SBML_DOT__peg_._405) or (1580__SBML_DOT9SBML_DOT__peg_._1023 or 1580__SBML_DOT9SBML_DOT__peg_._1036 or 1580__SBML_DOT9SBML_DOT__peg_._1414 or 1580__SBML_DOT9SBML_DOT__peg_._1949 or 1580__SBML_DOT9SBML_DOT__peg_._1961 or 1580__SBML_DOT9SBML_DOT__peg_._1998 or 1580__SBML_DOT9SBML_DOT__peg_._2158 or 1580__SBML_DOT9SBML_DOT__peg_._2175 or 1580__SBML_DOT9SBML_DOT__peg_._242 or 1580__SBML_DOT9SBML_DOT__peg_._243 or 1580__SBML_DOT9SBML_DOT__peg_._409 or 1580__SBML_DOT9SBML_DOT__peg_._906)

54. allantoin transport in via proton symport
   H+ [extracellular] + Allantoin [extracellular] <-> H+ [cytosol] + Allantoin [cytosol]
   Genes: 1580__SBML_DOT9SBML_DOT__peg_._1256 or 1580__SBML_DOT9SBML_DOT__peg_._1978

55. riboflavin transport in via proton symport
   H+ [extracellular] + Riboflavin [extracellular] <-> H+ [cytosol] + Riboflavin [cytosol]
   Genes: 1580__SBML_DOT9SBML_DOT__peg_._758

56. D-alanine transport via proton symport, EC 2.A.3.1.-
   H+ [extracellular] + D-Alanine [extracellular] <-> H+ [cytosol] + D-Alanine [cytosol]
   Genes: (1580__SBML_DOT9SBML_DOT__peg_._1161 or 1580__SBML_DOT9SBML_DOT__peg_._218 or 1580__SBML_DOT9SBML_DOT__peg_._219) or (1580__SBML_DOT9SBML_DOT__peg_._1161 or 1580__SBML_DOT9SBML_DOT__peg_._218 or 1580__SBML_DOT9SBML_DOT__peg_._219)

57. D-galactose transport in via proton symport
   H+ [extracellular] + Galactose [extracellular] <-> H+ [cytosol] + Galactose [cytosol]
   Genes: 1580__SBML_DOT9SBML_DOT__peg_._614

58. cytosine transport in via proton symport
   H+ [extracellular] + Cytosine [extracellular] <-> H+ [cytosol] + Cytosine [cytosol]
   Genes: 1580__SBML_DOT9SBML_DOT__peg_._1256 or 1580__SBML_DOT9SBML_DOT__peg_._1978

59. Thiamine transporter
   H+ [extracellular] + Thiamin [extracellular] <-> H+ [cytosol] + Thiamin [cytosol]
   Genes: 1580__SBML_DOT9SBML_DOT__peg_._1256 or 1580__SBML_DOT9SBML_DOT__peg_._1978

60. Isethionate transport via ABC system
   H2O [cytosol] + ATP [cytosol] + Isethionate [extracellular] -> ADP [cytosol] + Phosphate [cytosol] + H+ [cytosol] + Isethionate [cytosol]
   Genes: 1580__SBML_DOT9SBML_DOT__peg_._983

61. butanesulfonate transport via ABC system
   H2O [cytosol] + ATP [cytosol] + butanesulfonate [extracellular] -> ADP [cytosol] + Phosphate [cytosol] + H+ [cytosol] + butanesulfonate [cytosol]
   Genes: 1580__SBML_DOT9SBML_DOT__peg_._983

62. L-lysine reversible transport via proton symport
   L-Lysine [extracellular] + H+ [extracellular] <-> L-Lysine [cytosol] + H+ [cytosol]
   Genes: 1580__SBML_DOT9SBML_DOT__peg_._1329

63. Glycine betaine transport via ABC system, EC 3.A.1.12.-
   H2O [cytosol] + ATP [cytosol] + BET [extracellular] -> ADP [cytosol] + Phosphate [cytosol] + H+ [cytosol] + BET [cytosol]
   Genes: (1580__SBML_DOT9SBML_DOT__peg_._958 and 1580__SBML_DOT9SBML_DOT__peg_._958 and 1580__SBML_DOT9SBML_DOT__peg_._959) or 1580__SBML_DOT9SBML_DOT__peg_._959

64. Gly-Try ABC transporters, EC 3.A.1.5.-
   H2O [cytosol] + ATP [cytosol] + Gly-Tyr [extracellular] -> ADP [cytosol] + Phosphate [cytosol] + H+ [cytosol] + Gly-Tyr [cytosol]
   Genes: (1580__SBML_DOT9SBML_DOT__peg_._238 or 1580__SBML_DOT9SBML_DOT__peg_._406) or (1580__SBML_DOT9SBML_DOT__peg_._240 or 1580__SBML_DOT9SBML_DOT__peg_._408) or (1580__SBML_DOT9SBML_DOT__peg_._239 or 1580__SBML_DOT9SBML_DOT__peg_._405) or (1580__SBML_DOT9SBML_DOT__peg_._1023 or 1580__SBML_DOT9SBML_DOT__peg_._1036 or 1580__SBML_DOT9SBML_DOT__peg_._1414 or 1580__SBML_DOT9SBML_DOT__peg_._1949 or 1580__SBML_DOT9SBML_DOT__peg_._1961 or 1580__SBML_DOT9SBML_DOT__peg_._1998 or 1580__SBML_DOT9SBML_DOT__peg_._2158 or 1580__SBML_DOT9SBML_DOT__peg_._2175 or 1580__SBML_DOT9SBML_DOT__peg_._242 or 1580__SBML_DOT9SBML_DOT__peg_._243 or 1580__SBML_DOT9SBML_DOT__peg_._409 or 1580__SBML_DOT9SBML_DOT__peg_._906)

65. ATP phosphohydrolase (ferric-ion-transporting), EC 3.6.3.30, 7.2.2.e
   H2O [cytosol] + ATP [cytosol] + fe3 [extracellular] -> ADP [cytosol] + Phosphate [cytosol] + H+ [cytosol] + fe3 [cytosol]

66. Proton sodium antiport
   H+ [cytosol] + Na+ [extracellular] <-> H+ [extracellular] + Na+ [cytosol]
   Genes: (1580__SBML_DOT9SBML_DOT__peg_._1822 or 1580__SBML_DOT9SBML_DOT__peg_._1823 or 1580__SBML_DOT9SBML_DOT__peg_._877) or (1580__SBML_DOT9SBML_DOT__peg_._1134 or 1580__SBML_DOT9SBML_DOT__peg_._236 or 1580__SBML_DOT9SBML_DOT__peg_._2401) or (1580__SBML_DOT9SBML_DOT__peg_._1134 or 1580__SBML_DOT9SBML_DOT__peg_._236 or 1580__SBML_DOT9SBML_DOT__peg_._2401)

67. manganese transport in via proton symport, EC 2.A.55.-.-
   Mn2+ [extracellular] + H+ [extracellular] -> Mn2+ [cytosol] + H+ [cytosol]
   Genes: 1580__SBML_DOT9SBML_DOT__peg_._1844 or 1580__SBML_DOT9SBML_DOT__peg_._2418 or 1580__SBML_DOT9SBML_DOT__peg_._998

68. cobalt transport in/out via permease (no H+)
   Co2+ [cytosol] <-> Co2+ [extracellular]
   Genes: 1580__SBML_DOT9SBML_DOT__peg_._1524 or 1580__SBML_DOT9SBML_DOT__peg_._667

69. arsenobetaine transport in via ABC system
   H2O [cytosol] + ATP [cytosol] + ARSENOBETAINE [extracellular] -> ADP [cytosol] + Phosphate [cytosol] + H+ [cytosol] + ARSENOBETAINE [cytosol]
   Genes: 1580__SBML_DOT9SBML_DOT__peg_._958 and 1580__SBML_DOT9SBML_DOT__peg_._958 and 1580__SBML_DOT9SBML_DOT__peg_._959

70. L-methionine S-oxide transport via ABC system
   H2O [cytosol] + ATP [cytosol] + L-Methionine S-oxide [extracellular] -> ADP [cytosol] + Phosphate [cytosol] + H+ [cytosol] + L-Methionine S-oxide [cytosol]
   Genes: 1580__SBML_DOT9SBML_DOT__peg_._1026 and 1580__SBML_DOT9SBML_DOT__peg_._1028

71. Mercury (Hg+2) ABC transporter
   H2O [cytosol] + ATP [cytosol] + Hg2+ [cytosol] -> ADP [cytosol] + Phosphate [cytosol] + H+ [cytosol] + Hg2+ [extracellular]
   Genes: 1580__SBML_DOT9SBML_DOT__peg_._1564 or 1580__SBML_DOT9SBML_DOT__peg_._948

72. oligopeptide-transporting ATPase, EC 3.6.3.23, 3.A.1.5.-
   H2O [cytosol] + ATP [cytosol] + Ala-Leu [extracellular] -> ADP [cytosol] + Phosphate [cytosol] + H+ [cytosol] + Ala-Leu [cytosol]
   Genes: (1580__SBML_DOT9SBML_DOT__peg_._238 or 1580__SBML_DOT9SBML_DOT__peg_._406) or (1580__SBML_DOT9SBML_DOT__peg_._240 or 1580__SBML_DOT9SBML_DOT__peg_._408) or (1580__SBML_DOT9SBML_DOT__peg_._239 or 1580__SBML_DOT9SBML_DOT__peg_._405) or (1580__SBML_DOT9SBML_DOT__peg_._1023 or 1580__SBML_DOT9SBML_DOT__peg_._1036 or 1580__SBML_DOT9SBML_DOT__peg_._1414 or 1580__SBML_DOT9SBML_DOT__peg_._1949 or 1580__SBML_DOT9SBML_DOT__peg_._1961 or 1580__SBML_DOT9SBML_DOT__peg_._1998 or 1580__SBML_DOT9SBML_DOT__peg_._2158 or 1580__SBML_DOT9SBML_DOT__peg_._2175 or 1580__SBML_DOT9SBML_DOT__peg_._242 or 1580__SBML_DOT9SBML_DOT__peg_._243 or 1580__SBML_DOT9SBML_DOT__peg_._409 or 1580__SBML_DOT9SBML_DOT__peg_._906)

73. cysteate transport via ABC system
   H2O [cytosol] + ATP [cytosol] + L-Cysteate [extracellular] -> ADP [cytosol] + Phosphate [cytosol] + H+ [cytosol] + L-Cysteate [cytosol]
   Genes: 1580__SBML_DOT9SBML_DOT__peg_._983

74. oligopeptide-transporting ATPase, EC 3.6.3.23
   H2O [cytosol] + ATP [cytosol] + gly-asp-L [extracellular] -> ADP [cytosol] + Phosphate [cytosol] + H+ [cytosol] + gly-asp-L [cytosol]
   Genes: (1580__SBML_DOT9SBML_DOT__peg_._238 or 1580__SBML_DOT9SBML_DOT__peg_._406) or (1580__SBML_DOT9SBML_DOT__peg_._240 or 1580__SBML_DOT9SBML_DOT__peg_._408) or (1580__SBML_DOT9SBML_DOT__peg_._239 or 1580__SBML_DOT9SBML_DOT__peg_._405) or (1580__SBML_DOT9SBML_DOT__peg_._1023 or 1580__SBML_DOT9SBML_DOT__peg_._1036 or 1580__SBML_DOT9SBML_DOT__peg_._1414 or 1580__SBML_DOT9SBML_DOT__peg_._1949 or 1580__SBML_DOT9SBML_DOT__peg_._1961 or 1580__SBML_DOT9SBML_DOT__peg_._1998 or 1580__SBML_DOT9SBML_DOT__peg_._2158 or 1580__SBML_DOT9SBML_DOT__peg_._2175 or 1580__SBML_DOT9SBML_DOT__peg_._242 or 1580__SBML_DOT9SBML_DOT__peg_._243 or 1580__SBML_DOT9SBML_DOT__peg_._409 or 1580__SBML_DOT9SBML_DOT__peg_._906)

75. MOPS transport via ABC system
   H2O [cytosol] + ATP [cytosol] + MOPS [extracellular] -> ADP [cytosol] + Phosphate [cytosol] + H+ [cytosol] + MOPS [cytosol]
   Genes: 1580__SBML_DOT9SBML_DOT__peg_._983

76. cytochrome oxidase bd (menaquinol-8: 2 protons)
   0.5 O2 [cytosol] + 2 H+ [cytosol] + Menaquinol 8 [cytosol] -> H2O [cytosol] + 2 H+ [extracellular] + Menaquinone 8 [cytosol]
   Genes: 1580__SBML_DOT9SBML_DOT__peg_._662 or 1580__SBML_DOT9SBML_DOT__peg_._661

77. Hypoxanthine ion-coupled transport
   H+ [extracellular] + HYXN [extracellular] <-> H+ [cytosol] + HYXN [cytosol]
   Genes: 1580__SBML_DOT9SBML_DOT__peg_._1635

78. Crotono-betaine ABC transport
   H2O [cytosol] + ATP [cytosol] + crotonobetaine [extracellular] -> ADP [cytosol] + Phosphate [cytosol] + H+ [cytosol] + crotonobetaine [cytosol]
   Genes: 1580__SBML_DOT9SBML_DOT__peg_._958 and 1580__SBML_DOT9SBML_DOT__peg_._958 and 1580__SBML_DOT9SBML_DOT__peg_._959

79. sulfoacetate transport via ABC system
   H2O [cytosol] + ATP [cytosol] + Sulfoacetate [extracellular] -> ADP [cytosol] + Phosphate [cytosol] + H+ [cytosol] + Sulfoacetate [cytosol]
   Genes: 1580__SBML_DOT9SBML_DOT__peg_._983

80. Dipeptide transport via ABC system (gly-pro-L), EC 3.A.1.5.-
   H2O [cytosol] + ATP [cytosol] + gly-pro-L [extracellular] -> ADP [cytosol] + Phosphate [cytosol] + H+ [cytosol] + gly-pro-L [cytosol]
   Genes: (1580__SBML_DOT9SBML_DOT__peg_._238 or 1580__SBML_DOT9SBML_DOT__peg_._406) or (1580__SBML_DOT9SBML_DOT__peg_._240 or 1580__SBML_DOT9SBML_DOT__peg_._408) or (1580__SBML_DOT9SBML_DOT__peg_._239 or 1580__SBML_DOT9SBML_DOT__peg_._405) or (1580__SBML_DOT9SBML_DOT__peg_._1023 or 1580__SBML_DOT9SBML_DOT__peg_._1036 or 1580__SBML_DOT9SBML_DOT__peg_._1414 or 1580__SBML_DOT9SBML_DOT__peg_._1949 or 1580__SBML_DOT9SBML_DOT__peg_._1961 or 1580__SBML_DOT9SBML_DOT__peg_._1998 or 1580__SBML_DOT9SBML_DOT__peg_._2158 or 1580__SBML_DOT9SBML_DOT__peg_._2175 or 1580__SBML_DOT9SBML_DOT__peg_._242 or 1580__SBML_DOT9SBML_DOT__peg_._243 or 1580__SBML_DOT9SBML_DOT__peg_._409 or 1580__SBML_DOT9SBML_DOT__peg_._906)

81. Gly-Leu ABC transporters, EC 3.A.1.5.-
   H2O [cytosol] + ATP [cytosol] + Gly-Leu [extracellular] -> ADP [cytosol] + Phosphate [cytosol] + H+ [cytosol] + Gly-Leu [cytosol]
   Genes: (1580__SBML_DOT9SBML_DOT__peg_._238 or 1580__SBML_DOT9SBML_DOT__peg_._406) or (1580__SBML_DOT9SBML_DOT__peg_._240 or 1580__SBML_DOT9SBML_DOT__peg_._408) or (1580__SBML_DOT9SBML_DOT__peg_._239 or 1580__SBML_DOT9SBML_DOT__peg_._405) or (1580__SBML_DOT9SBML_DOT__peg_._1023 or 1580__SBML_DOT9SBML_DOT__peg_._1036 or 1580__SBML_DOT9SBML_DOT__peg_._1414 or 1580__SBML_DOT9SBML_DOT__peg_._1949 or 1580__SBML_DOT9SBML_DOT__peg_._1961 or 1580__SBML_DOT9SBML_DOT__peg_._1998 or 1580__SBML_DOT9SBML_DOT__peg_._2158 or 1580__SBML_DOT9SBML_DOT__peg_._2175 or 1580__SBML_DOT9SBML_DOT__peg_._242 or 1580__SBML_DOT9SBML_DOT__peg_._243 or 1580__SBML_DOT9SBML_DOT__peg_._409 or 1580__SBML_DOT9SBML_DOT__peg_._906)

82. O2 transport via diffusion
   O2 [extracellular] <-> O2 [cytosol]

83. Dipeptide transport via ABC system (gly-glu)
   H2O [cytosol] + ATP [cytosol] + gly-glu-L [extracellular] -> ADP [cytosol] + Phosphate [cytosol] + H+ [cytosol] + gly-glu-L [cytosol]
   Genes: (1580__SBML_DOT9SBML_DOT__peg_._238 or 1580__SBML_DOT9SBML_DOT__peg_._406) or (1580__SBML_DOT9SBML_DOT__peg_._240 or 1580__SBML_DOT9SBML_DOT__peg_._408) or (1580__SBML_DOT9SBML_DOT__peg_._239 or 1580__SBML_DOT9SBML_DOT__peg_._405) or (1580__SBML_DOT9SBML_DOT__peg_._1023 or 1580__SBML_DOT9SBML_DOT__peg_._1036 or 1580__SBML_DOT9SBML_DOT__peg_._1414 or 1580__SBML_DOT9SBML_DOT__peg_._1949 or 1580__SBML_DOT9SBML_DOT__peg_._1961 or 1580__SBML_DOT9SBML_DOT__peg_._1998 or 1580__SBML_DOT9SBML_DOT__peg_._2158 or 1580__SBML_DOT9SBML_DOT__peg_._2175 or 1580__SBML_DOT9SBML_DOT__peg_._242 or 1580__SBML_DOT9SBML_DOT__peg_._243 or 1580__SBML_DOT9SBML_DOT__peg_._409 or 1580__SBML_DOT9SBML_DOT__peg_._906)

84. methanesulfonate transport via ABC system
   H2O [cytosol] + ATP [cytosol] + methanesulfonate [extracellular] -> ADP [cytosol] + Phosphate [cytosol] + H+ [cytosol] + methanesulfonate [cytosol]
   Genes: 1580__SBML_DOT9SBML_DOT__peg_._983

85. oligopeptide-transporting ATPase, EC 3.6.3.23, 3.A.1.5.-
   H2O [cytosol] + ATP [cytosol] + Ala-Gln [extracellular] -> ADP [cytosol] + Phosphate [cytosol] + H+ [cytosol] + Ala-Gln [cytosol]
   Genes: (1580__SBML_DOT9SBML_DOT__peg_._238 or 1580__SBML_DOT9SBML_DOT__peg_._406) or (1580__SBML_DOT9SBML_DOT__peg_._240 or 1580__SBML_DOT9SBML_DOT__peg_._408) or (1580__SBML_DOT9SBML_DOT__peg_._239 or 1580__SBML_DOT9SBML_DOT__peg_._405) or (1580__SBML_DOT9SBML_DOT__peg_._1023 or 1580__SBML_DOT9SBML_DOT__peg_._1036 or 1580__SBML_DOT9SBML_DOT__peg_._1414 or 1580__SBML_DOT9SBML_DOT__peg_._1949 or 1580__SBML_DOT9SBML_DOT__peg_._1961 or 1580__SBML_DOT9SBML_DOT__peg_._1998 or 1580__SBML_DOT9SBML_DOT__peg_._2158 or 1580__SBML_DOT9SBML_DOT__peg_._2175 or 1580__SBML_DOT9SBML_DOT__peg_._242 or 1580__SBML_DOT9SBML_DOT__peg_._243 or 1580__SBML_DOT9SBML_DOT__peg_._409 or 1580__SBML_DOT9SBML_DOT__peg_._906)

86. Uracil permease, EC 2.A.40.-.-
   H+ [extracellular] + Uracil [extracellular] <-> H+ [cytosol] + Uracil [cytosol]
   Genes: (1580__SBML_DOT9SBML_DOT__peg_._1256 or 1580__SBML_DOT9SBML_DOT__peg_._1978) or (1580__SBML_DOT9SBML_DOT__peg_._2211 or 1580__SBML_DOT9SBML_DOT__peg_._2374)

87. ATP phosphohydrolase (polar-amino-acid-importing), EC 3.6.3.21, 7.4.2.1
   H2O [cytosol] + ATP [cytosol] + L-Glutamine [extracellular] -> ADP [cytosol] + Phosphate [cytosol] + L-Glutamine [cytosol] + H+ [cytosol]
   Genes: 1580__SBML_DOT9SBML_DOT__peg_._248 or 1580__SBML_DOT9SBML_DOT__peg_._478

88. Dipeptide transport via ABC system (met-ala), EC 3.A.1.5.-
   H2O [cytosol] + ATP [cytosol] + met-L-ala-L [extracellular] -> ADP [cytosol] + Phosphate [cytosol] + H+ [cytosol] + met-L-ala-L [cytosol]
   Genes: (1580__SBML_DOT9SBML_DOT__peg_._238 or 1580__SBML_DOT9SBML_DOT__peg_._406) or (1580__SBML_DOT9SBML_DOT__peg_._240 or 1580__SBML_DOT9SBML_DOT__peg_._408) or (1580__SBML_DOT9SBML_DOT__peg_._239 or 1580__SBML_DOT9SBML_DOT__peg_._405) or (1580__SBML_DOT9SBML_DOT__peg_._1023 or 1580__SBML_DOT9SBML_DOT__peg_._1036 or 1580__SBML_DOT9SBML_DOT__peg_._1414 or 1580__SBML_DOT9SBML_DOT__peg_._1949 or 1580__SBML_DOT9SBML_DOT__peg_._1961 or 1580__SBML_DOT9SBML_DOT__peg_._1998 or 1580__SBML_DOT9SBML_DOT__peg_._2158 or 1580__SBML_DOT9SBML_DOT__peg_._2175 or 1580__SBML_DOT9SBML_DOT__peg_._242 or 1580__SBML_DOT9SBML_DOT__peg_._243 or 1580__SBML_DOT9SBML_DOT__peg_._409 or 1580__SBML_DOT9SBML_DOT__peg_._906)

89. Dipeptide transport via ABC system (gly-asn), EC 3.A.1.5.-
   H2O [cytosol] + ATP [cytosol] + gly-asn-L [extracellular] -> ADP [cytosol] + Phosphate [cytosol] + H+ [cytosol] + gly-asn-L [cytosol]
   Genes: (1580__SBML_DOT9SBML_DOT__peg_._238 or 1580__SBML_DOT9SBML_DOT__peg_._406) or (1580__SBML_DOT9SBML_DOT__peg_._240 or 1580__SBML_DOT9SBML_DOT__peg_._408) or (1580__SBML_DOT9SBML_DOT__peg_._239 or 1580__SBML_DOT9SBML_DOT__peg_._405) or (1580__SBML_DOT9SBML_DOT__peg_._1023 or 1580__SBML_DOT9SBML_DOT__peg_._1036 or 1580__SBML_DOT9SBML_DOT__peg_._1414 or 1580__SBML_DOT9SBML_DOT__peg_._1949 or 1580__SBML_DOT9SBML_DOT__peg_._1961 or 1580__SBML_DOT9SBML_DOT__peg_._1998 or 1580__SBML_DOT9SBML_DOT__peg_._2158 or 1580__SBML_DOT9SBML_DOT__peg_._2175 or 1580__SBML_DOT9SBML_DOT__peg_._242 or 1580__SBML_DOT9SBML_DOT__peg_._243 or 1580__SBML_DOT9SBML_DOT__peg_._409 or 1580__SBML_DOT9SBML_DOT__peg_._906)

90. Potassium uptake, EC 1.A.1.-.-
   K+ [extracellular] <-> K+ [cytosol]
   Genes: 1580__SBML_DOT9SBML_DOT__peg_._1179

91. Lactose transport via proton symport
   H+ [extracellular] + LACT [extracellular] <-> H+ [cytosol] + LACT [cytosol]
   Genes: 1580__SBML_DOT9SBML_DOT__peg_._2185

92. oligopeptide-transporting ATPase, EC 3.6.3.23, 3.A.1.5.-
   H2O [cytosol] + ATP [cytosol] + Ala-His [extracellular] -> ADP [cytosol] + Phosphate [cytosol] + H+ [cytosol] + Ala-His [cytosol]
   Genes: (1580__SBML_DOT9SBML_DOT__peg_._238 or 1580__SBML_DOT9SBML_DOT__peg_._406) or (1580__SBML_DOT9SBML_DOT__peg_._240 or 1580__SBML_DOT9SBML_DOT__peg_._408) or (1580__SBML_DOT9SBML_DOT__peg_._239 or 1580__SBML_DOT9SBML_DOT__peg_._405) or (1580__SBML_DOT9SBML_DOT__peg_._1023 or 1580__SBML_DOT9SBML_DOT__peg_._1036 or 1580__SBML_DOT9SBML_DOT__peg_._1414 or 1580__SBML_DOT9SBML_DOT__peg_._1949 or 1580__SBML_DOT9SBML_DOT__peg_._1961 or 1580__SBML_DOT9SBML_DOT__peg_._1998 or 1580__SBML_DOT9SBML_DOT__peg_._2158 or 1580__SBML_DOT9SBML_DOT__peg_._2175 or 1580__SBML_DOT9SBML_DOT__peg_._242 or 1580__SBML_DOT9SBML_DOT__peg_._243 or 1580__SBML_DOT9SBML_DOT__peg_._409 or 1580__SBML_DOT9SBML_DOT__peg_._906)

93. thiamine transport via ABC system, EC 7.6.2.p
   H2O [cytosol] + ATP [cytosol] + Thiamin [extracellular] -> ADP [cytosol] + Phosphate [cytosol] + H+ [cytosol] + Thiamin [cytosol]
   Genes: 1580__SBML_DOT9SBML_DOT__peg_._302 and 1580__SBML_DOT9SBML_DOT__peg_._303

94. CO2 transporter via diffusion
   CO2 [extracellular] <-> CO2 [cytosol]

95. calcium transport in/out via proton antiporter, EC 2.A.19.-.-
   Ca2+ [extracellular] + H+ [cytosol] -> Ca2+ [cytosol] + H+ [extracellular]

96. Menaquinone transport
   Menaquinone 7 [extracellular] -> Menaquinone 7 [cytosol]

97. L-tryptophan transport in via proton symport, EC 2.A.3.1.-
   L-Tryptophan [extracellular] + H+ [extracellular] -> L-Tryptophan [cytosol] + H+ [cytosol]

98. M-diaminopimelic acid ABC transport, EC 7.4.2.-
   H2O [cytosol] + ATP [cytosol] + meso-2,6-Diaminopimelate [extracellular] -> ADP [cytosol] + Phosphate [cytosol] + H+ [cytosol] + meso-2,6-Diaminopimelate [cytosol]

99. ARGt2
   L-Arginine [extracellular] + H+ [extracellular] -> L-Arginine [cytosol] + H+ [cytosol]

100. spermidine transport via ABC system, EC 3.6.3.31
   H2O [cytosol] + ATP [cytosol] + Spermidine [extracellular] -> ADP [cytosol] + Phosphate [cytosol] + H+ [cytosol] + Spermidine [cytosol]

101. Transport of putrescine, extracellular
   H+ [extracellular] + Putrescine [extracellular] -> H+ [cytosol] + Putrescine [cytosol]

102. chlorideion transport out via diffusion
   Cl- [extracellular] -> Cl- [cytosol]

103. NADH dehydrogenase (demethylmenaquinone-8 & 2.8 protons), EC 1.6.5.3
   NAD [cytosol] + 2.8 H+ [extracellular] + 2-Demethylmenaquinol 8 [cytosol] -> NADH [cytosol] + 3.8 H+ [cytosol] + 2-Demethylmenaquinone 8 [cytosol]

104. Octadecanoate transport via proton symport
   H+ [extracellular] + ocdca [extracellular] -> H+ [cytosol] + ocdca [cytosol]

105. folate transport via proton simport
   H+ [extracellular] + Folate [extracellular] -> H+ [cytosol] + Folate [cytosol]

106. Pantothenate sodium symporter
   PAN [extracellular] + Na+ [extracellular] -> PAN [cytosol] + Na+ [cytosol]

107. Branched chain amino acid:H+ symporter (Isoleucine)
   H+ [extracellular] + L-Isoleucine [extracellular] -> H+ [cytosol] + L-Isoleucine [cytosol]

108. Heme transport via ABC system
   H2O [cytosol] + ATP [cytosol] + Heme [extracellular] -> ADP [cytosol] + Phosphate [cytosol] + Heme [cytosol] + H+ [cytosol]

109. sulfate transport in via proton symport, EC 2.A.53.-.-
   Sulfate [extracellular] + H+ [extracellular] -> Sulfate [cytosol] + H+ [cytosol]

110. L-valine transport in via proton symport
   H+ [extracellular] + L-Valine [extracellular] -> H+ [cytosol] + L-Valine [cytosol]

111. Hexadecanoate transport via proton symport
   H+ [extracellular] + Palmitate [extracellular] -> H+ [cytosol] + Palmitate [cytosol]

112. Copper transport via ABC system
   H2O [cytosol] + ATP [cytosol] + Cu2+ [extracellular] -> ADP [cytosol] + Phosphate [cytosol] + Cu2+ [cytosol] + H+ [cytosol]
   Genes: 1580__SBML_DOT9SBML_DOT__peg_._1564 or 1580__SBML_DOT9SBML_DOT__peg_._948

113. Copper-transporting ATPase, EC 3.6.3.-, 3.6.3.4, 3.A.3.-.-
   H2O [cytosol] + ATP [cytosol] + Cu2+ [cytosol] -> ADP [cytosol] + Phosphate [cytosol] + Cu2+ [extracellular] + H+ [cytosol]
   Genes: 1580__SBML_DOT9SBML_DOT__peg_._1564 or 1580__SBML_DOT9SBML_DOT__peg_._948

114. Mg2+-importing ATPase, EC 3.6.3.2, 7.2.2.m
   H2O [cytosol] + ATP [cytosol] + Mg [extracellular] -> ADP [cytosol] + Phosphate [cytosol] + H+ [cytosol] + Mg [cytosol]

115. magnesium transport in/out via permease (no H+), EC 1.A.35.-.-
   Mg [cytosol] <-> Mg [extracellular]
   Genes: 1580__SBML_DOT9SBML_DOT__peg_._1524 or 1580__SBML_DOT9SBML_DOT__peg_._667

Genes: 1580__SBML_DOT9SBML_DOT__peg_._662, 1580__SBML_DOT9SBML_DOT__peg_._1026, 1580__SBML_DOT9SBML_DOT__peg_._1028, 1580__SBML_DOT9SBML_DOT__peg_._1564, 1580__SBML_DOT9SBML_DOT__peg_._948, 1580__SBML_DOT9SBML_DOT__peg_._1161, 1580__SBML_DOT9SBML_DOT__peg_._218, 1580__SBML_DOT9SBML_DOT__peg_._219, 1580__SBML_DOT9SBML_DOT__peg_._238, 1580__SBML_DOT9SBML_DOT__peg_._406, 1580__SBML_DOT9SBML_DOT__peg_._240, 1580__SBML_DOT9SBML_DOT__peg_._408, 1580__SBML_DOT9SBML_DOT__peg_._239, 1580__SBML_DOT9SBML_DOT__peg_._405, 1580__SBML_DOT9SBML_DOT__peg_._1023, 1580__SBML_DOT9SBML_DOT__peg_._1036, 1580__SBML_DOT9SBML_DOT__peg_._1414, 1580__SBML_DOT9SBML_DOT__peg_._1949, 1580__SBML_DOT9SBML_DOT__peg_._1961, 1580__SBML_DOT9SBML_DOT__peg_._1998, 1580__SBML_DOT9SBML_DOT__peg_._2158, 1580__SBML_DOT9SBML_DOT__peg_._2175, 1580__SBML_DOT9SBML_DOT__peg_._242, 1580__SBML_DOT9SBML_DOT__peg_._243, 1580__SBML_DOT9SBML_DOT__peg_._409, 1580__SBML_DOT9SBML_DOT__peg_._906, 1580__SBML_DOT9SBML_DOT__peg_._579, 1580__SBML_DOT9SBML_DOT__peg_._1938, 1580__SBML_DOT9SBML_DOT__peg_._603, 1580__SBML_DOT9SBML_DOT__peg_._612, 1580__SBML_DOT9SBML_DOT__peg_._1672, 1580__SBML_DOT9SBML_DOT__peg_._1123, 1580__SBML_DOT9SBML_DOT__peg_._1126, 1580__SBML_DOT9SBML_DOT__peg_._1129, 1580__SBML_DOT9SBML_DOT__peg_._2253, 1580__SBML_DOT9SBML_DOT__peg_._328, 1580__SBML_DOT9SBML_DOT__peg_._983, 1580__SBML_DOT9SBML_DOT__peg_._211, 1580__SBML_DOT9SBML_DOT__peg_._339, 1580__SBML_DOT9SBML_DOT__peg_._510, 1580__SBML_DOT9SBML_DOT__peg_._511, 1580__SBML_DOT9SBML_DOT__peg_._340, 1580__SBML_DOT9SBML_DOT__peg_._512, 1580__SBML_DOT9SBML_DOT__peg_._341, 1580__SBML_DOT9SBML_DOT__peg_._513, 1580__SBML_DOT9SBML_DOT__peg_._342, 1580__SBML_DOT9SBML_DOT__peg_._514, 1580__SBML_DOT9SBML_DOT__peg_._661, 1580__SBML_DOT9SBML_DOT__peg_._1542, 1580__SBML_DOT9SBML_DOT__peg_._840, 1580__SBML_DOT9SBML_DOT__peg_._1849, 1580__SBML_DOT9SBML_DOT__peg_._1394, 1580__SBML_DOT9SBML_DOT__peg_._1551, 1580__SBML_DOT9SBML_DOT__peg_._2199, 1580__SBML_DOT9SBML_DOT__peg_._737, 1580__SBML_DOT9SBML_DOT__peg_._851, 1580__SBML_DOT9SBML_DOT__peg_._1216, 1580__SBML_DOT9SBML_DOT__peg_._396, 1580__SBML_DOT9SBML_DOT__peg_._2365, 1580__SBML_DOT9SBML_DOT__peg_._958, 1580__SBML_DOT9SBML_DOT__peg_._959, 1580__SBML_DOT9SBML_DOT__peg_._209, 1580__SBML_DOT9SBML_DOT__peg_._312, 1580__SBML_DOT9SBML_DOT__peg_._1256, 1580__SBML_DOT9SBML_DOT__peg_._1978, 1580__SBML_DOT9SBML_DOT__peg_._758, 1580__SBML_DOT9SBML_DOT__peg_._614, 1580__SBML_DOT9SBML_DOT__peg_._1754, 1580__SBML_DOT9SBML_DOT__peg_._1751, 1580__SBML_DOT9SBML_DOT__peg_._1752, 1580__SBML_DOT9SBML_DOT__peg_._1753, 1580__SBML_DOT9SBML_DOT__peg_._1329, 1580__SBML_DOT9SBML_DOT__peg_._1822, 1580__SBML_DOT9SBML_DOT__peg_._1823, 1580__SBML_DOT9SBML_DOT__peg_._877, 1580__SBML_DOT9SBML_DOT__peg_._1134, 1580__SBML_DOT9SBML_DOT__peg_._236, 1580__SBML_DOT9SBML_DOT__peg_._2401, 1580__SBML_DOT9SBML_DOT__peg_._1844, 1580__SBML_DOT9SBML_DOT__peg_._2418, 1580__SBML_DOT9SBML_DOT__peg_._998, 1580__SBML_DOT9SBML_DOT__peg_._1524, 1580__SBML_DOT9SBML_DOT__peg_._667, 1580__SBML_DOT9SBML_DOT__peg_._1635, 1580__SBML_DOT9SBML_DOT__peg_._2211, 1580__SBML_DOT9SBML_DOT__peg_._2374, 1580__SBML_DOT9SBML_DOT__peg_._248, 1580__SBML_DOT9SBML_DOT__peg_._478, 1580__SBML_DOT9SBML_DOT__peg_._1179, 1580__SBML_DOT9SBML_DOT__peg_._2185, 1580__SBML_DOT9SBML_DOT__peg_._302, 1580__SBML_DOT9SBML_DOT__peg_._303